# O-Antigen repeat unit biosynthesis - Cedecea neteri ND14a
KEGG pathway cen00542
Organism: Cedecea neteri ND14a (Prokaryotes > Bacteria > Enterobacteria > Cedecea)
Genes are placed on KEGG's reference pathway by orthology. The organism may not use every step.
Class: Metabolism > Glycan biosynthesis and metabolism

O-antigen is a repetitive glycan polymer synthesized as the most variable part in the lipopolysaccharide (LPS) biosynthesis (map00541). Structural diversity of O-antigen repeat units results from genetic diversity as summarized here for completely sequenced Escherichia coli genomes, many of which are for pathogenic strains.

Genes:
- LH86_05945: UDP-phosphate N-acetylglucosaminyl 1-phosphate transferase [K02851; EC 2.7.8.33, 2.7.8.35]
